Generated by homology with MetaCyc database (JunGeng/Microbiota-D3): L-histidine biosynthesis
Organism: Ruminococcus sp.
9 reactions and 8 genes.

reaction | equation | compartment | EC | gene rule | PMID
phosphoribosyl-ATP pyrophosphatase;phosphoribosyl-ATP pyrophosphohydrolase | 1-(5-phospho-beta-D-ribosyl)-ATP + H2O → 1-(5-phospho-beta-D-ribosyl)-AMP + diphosphate + 2 H+ | system | 3.6.1.31 | YP_007782706.1 | -
phosphoribosyl-AMP cyclohydrolase | 1-(5-phospho-beta-D-ribosyl)-AMP + H2O → 1-(5-phospho-beta-D-ribosyl)-5-[(5-phosphoribosylamino)methylideneamino]imidazole-4-carboxamide | system | 3.5.4.19 | YP_007782706.1 | -
N1-((5'-phosphoribosyl)-formimino)-5-iminoimidazole-4-carboxyamide ribonucleotide isomerase;1-(5-phosphoribosyl)-5-[(5-phosphoribosylamino)methylideneamino]imidazole-4-carboxamide isomerase;phosphoribosyl-formimino-5-aminoimidazole-4-carboxamide ribonucleotide isomerase | 1-(5-phospho-beta-D-ribosyl)-5-[(5-phosphoribosylamino)methylideneamino]imidazole-4-carboxamide → phosphoribulosylformimino-AICAR-phosphate | system | 5.3.1.16 | YP_007784052.1 | -
imidazole-glycerol-phosphate synthase;imidazole glycerol phosphate synthase | L-glutamine + phosphoribulosylformimino-AICAR-phosphate → 5-amino-1-(5-phospho-D-ribosyl)imidazole-4-carboxamide + D-erythro-imidazole-glycerol-phosphate + L-glutamate + H+ | system | 4.3.2.10 | YP_007784821.1 or YP_007784822.1 | -
imidazoleglycerol-phosphate dehydratase;imidazoleglycerolphosphate dehydratase;imidazoleglycerol phosphate dehydratase | D-erythro-imidazole-glycerol-phosphate → imidazole acetol-phosphate + H2O | system | 4.2.1.19 | YP_007782705.1 | -
histidinol-phosphate aminotransferase;histidinol phosphate aminotransferase;L-histidinol-phosphate:2-oxoglutarate aminotransferase | 2-oxoglutarate + L-histidinol phosphate ⇌ L-glutamate + imidazole acetol-phosphate | system | 2.6.1.9 | YP_007783962.1 | -
L-histidinol-phosphate phosphatase;histidinol-phosphatase;histidinol phosphate phosphatase | L-histidinol phosphate + H2O → histidinol + phosphate | system | 3.1.3.15 | YP_007782705.1 or YP_007784836.1 | -
histidinol dehydrogenase | histidinol + NAD+ ⇌ histidinal + NADH + H+ | system | - | YP_007782704.1 | 8037463, 22303266
histidinol dehydrogenase;histidinal dehydrogenase | histidinal + NAD+ + H2O → L-histidine + NADH + 2 H+ | system | - | YP_007782704.1 | 8037463, 22303266

Genes: YP_007782705.1, YP_007782706.1, YP_007782704.1, YP_007784836.1, YP_007783962.1, YP_007784821.1, YP_007784822.1, YP_007784052.1